Path2Models BMID000000140740: Carbon fixation in photosynthetic organisms
Organism: Burkholderia mallei (strain NCTC 10229)
19 reactions and 36 genes.
The model assigns no subsystems; reactions are grouped by the KEGG pathway of their KEGG reaction, so a group may be only a fragment of its pathway. Arrows are two-way because the pipeline did not curate directions.

reaction | equation | compartment | EC | gene rule | PMID
MNXR2184_i: D-fructose-1,6-bisphosphate D-glyceraldehyde-3-phosphate-lyase (glycerone-phosphate-forming) | D-fructofuranose 1,6-bisphosphate(4-) <=> D-glyceraldehyde 3-phosphate + glycerone phosphate | intracellular | 4.1.2.13 | BMA10229_A2428 or MetaCyc_GJI8_4300_MONOMER or MetaCyc_GJI8_2213_MONOMER or MetaCyc_GJI8_2428_MONOMER | -
MNXR2549_i: D-glyceraldehyde-3-phosphate:NAD+ oxidoreductase (phosphorylating) | H(+) + NADH(2-) + 3-phosphonato-D-glyceroyl phosphate(4-) <=> D-glyceraldehyde 3-phosphate + NAD(+) + phosphate | intracellular | 1.2.1.12, 1.2.1.13, 1.2.1.59 | BMA10229_A1248 or MetaCyc_GJI8_1248_MONOMER | -
MNXR5115_i: D-glyceraldehyde-3-phosphate aldose-ketose-isomerase | glycerone phosphate <=> D-glyceraldehyde 3-phosphate | intracellular | 5.3.1.1 | BMA10229_A0740 or MetaCyc_GJI8_740_MONOMER | -
MNXR56324_i: Sedoheptulose-7-phosphate:D-glyceraldehyde-3-phosphate glycolaldehyde transferase | sedoheptulose 7-phosphate(2-) + D-glyceraldehyde 3-phosphate <=> D-xylulose 5-phosphate(2-) + D-ribose 5-phosphate | intracellular | 2.2.1.1 | BMA10229_A1249 or BMA10229_A3183 or BMA10229_A3184 or MetaCyc_GJI8_3183_MONOMER or MetaCyc_GJI8_1249_MONOMER | -
MNXR55894_i: D-ribose-5-phosphate aldose-ketose-isomerase | D-ribulose 5-phosphate(2-) <=> D-ribose 5-phosphate | intracellular | 5.3.1.20, 5.3.1.6 | BMA10229_1104 or BMA10229_A0149 or MetaCyc_GJI8_149_MONOMER or MetaCyc_GJI8_4511_MONOMER | -
MNXR4653_i: D-Ribulose-5-phosphate 3-epimerase | D-xylulose 5-phosphate(2-) <=> D-ribulose 5-phosphate(2-) | intracellular | 5.1.3.1 | BMA10229_0938 or MetaCyc_GJI8_4346_MONOMER | -
MNXR35646_i: D-Fructose 6-phosphate:D-glyceraldehyde-3-phosphate glycolaldehyde transferase | D-xylulose 5-phosphate(2-) + D-erythrose 4-phosphate(2-) <=> D-glyceraldehyde 3-phosphate + beta-D-fructofuranose 6-phosphate(2-) | intracellular | 2.2.1.1 | BMA10229_A1249 or BMA10229_A3183 or BMA10229_A3184 or MetaCyc_GJI8_3183_MONOMER or MetaCyc_GJI8_1249_MONOMER | -
MNXR2550_i: D-glyceraldehyde-3-phosphate:NADP+ oxidoreductase (phosphorylating) | H(+) + 3-phosphonato-D-glyceroyl phosphate(4-) + NADPH <=> NADP(+) + D-glyceraldehyde 3-phosphate + phosphate | intracellular | 1.2.1.13, 1.2.1.59 | BMA10229_A1248 or MetaCyc_GJI8_5623_MONOMER | -
MNXR3471_i: (S)-Malate:NADP+ oxidoreductase(oxaloacetate-decarboxylating) | CO(2) + pyruvate + NADPH <=> NADP(+) + (S)-malate | intracellular | 1.1.1.38, 1.1.1.39, 1.1.1.40, 4.1.1.3 | BMA10229_A1256 or BMA10229_A1969 or MetaCyc_GJI8_5597_MONOMER or MetaCyc_GJI8_1969_MONOMER | -
MNXR3464_i: (S)-malate:NAD+ oxidoreductase | H(+) + NADH(2-) + oxaloacetate <=> NAD(+) + (S)-malate | intracellular | 1.1.1.299, 1.1.1.37, 1.1.1.38 | BMA10229_1827 or MetaCyc_GJI8_5234_MONOMER | -
MNXR3470_i: (S)-malate:NAD+ oxidoreductase (decarboxylating) | NAD(+) + (S)-malate <=> NADH(2-) + CO(2) + pyruvate | intracellular | 1.1.1.38, 1.1.1.39, 1.1.1.40, 4.1.1.3 | BMA10229_A1256 or BMA10229_A1969 or MetaCyc_GJI8_5597_MONOMER or MetaCyc_GJI8_1256_MONOMER | -
MNXR4381_i: phosphate:oxaloacetate carboxy-lyase (adding phosphate;phosphoenolpyruvate-forming) | H(+) + oxaloacetate + phosphate <=> CO(2) + H2O + phosphoenolpyruvate | intracellular | 4.1.1.31 | BMA10229_A2999 or BMA10229_A0620 | -
MNXR4383_i: ATP:oxaloacetate carboxy-lyase (transphosphorylating;phosphoenolpyruvate-forming) | CO(2) + ADP + phosphoenolpyruvate <=> ATP + oxaloacetate | intracellular | 4.1.1.49 | BMA10229_A0620 or BMA10229_A2999 | -
MNXR3468_i: (S)-malate:NADP+ oxidoreductase | H(+) + oxaloacetate + NADPH <=> NADP(+) + (S)-malate | intracellular | 1.1.1.299, 1.1.1.82 | BMA10229_1827 or MetaCyc_GJI8_5597_MONOMER | -
MNXR32641_i: L-Aspartate:2-oxoglutarate aminotransferase | oxaloacetate + L-glutamate <=> 2-oxoglutarate + L-aspartate(1-) | intracellular | 2.6.1.1 | BMA10229_A0021 or MetaCyc_GJI8_2594_MONOMER | -
MNXR32635_i: L-Alanine:2-oxoglutarate aminotransferase | pyruvate + L-glutamate <=> 2-oxoglutarate + L-alanine zwitterion | intracellular | 2.6.1.2 | BMA10229_A0021 or MetaCyc_GJI8_21_MONOMER | -
MNXR39683_i: D-Fructose-1,6-bisphosphate 1-phosphohydrolase | H2O + D-fructofuranose 1,6-bisphosphate(4-) <=> beta-D-fructofuranose 6-phosphate(2-) + phosphate | intracellular | 3.1.3.11 | BMA10229_A0990 or MetaCyc_GJI8_990_MONOMER | -
MNXR2186_i: Sedoheptulose 1,7-bisphosphate D-glyceraldehyde-3-phosphate-lyase | D-erythrose 4-phosphate(2-) + glycerone phosphate <=> sedoheptulose 1,7-bisphosphate(4-) | intracellular | 4.1.2.-, 4.1.2.13 | BMA10229_A2428 | -
MNXR4189_i: ATP:3-phospho-D-glycerate 1-phosphotransferase | 3-phosphonato-D-glyceroyl phosphate(4-) + ADP <=> 3-phospho-D-glycerate + ATP | intracellular | 2.7.2.3 | BMA10229_A2425 or MetaCyc_GJI8_2425_MONOMER | -

Genes: BMA10229_A2428, MetaCyc_GJI8_4300_MONOMER, MetaCyc_GJI8_2213_MONOMER, MetaCyc_GJI8_2428_MONOMER, BMA10229_A1248, MetaCyc_GJI8_1248_MONOMER, BMA10229_A0740, MetaCyc_GJI8_740_MONOMER, BMA10229_A0990, MetaCyc_GJI8_990_MONOMER, BMA10229_A2425, MetaCyc_GJI8_2425_MONOMER, BMA10229_1827, MetaCyc_GJI8_5234_MONOMER, BMA10229_A1249, BMA10229_A3183, BMA10229_A3184, MetaCyc_GJI8_3183_MONOMER, MetaCyc_GJI8_1249_MONOMER, BMA10229_1104, BMA10229_A0149, MetaCyc_GJI8_149_MONOMER, MetaCyc_GJI8_4511_MONOMER, BMA10229_0938, MetaCyc_GJI8_4346_MONOMER, BMA10229_A0021, MetaCyc_GJI8_21_MONOMER, BMA10229_A2999, BMA10229_A0620, BMA10229_A1256, BMA10229_A1969, MetaCyc_GJI8_5597_MONOMER, MetaCyc_GJI8_1969_MONOMER, MetaCyc_GJI8_1256_MONOMER, MetaCyc_GJI8_5623_MONOMER, MetaCyc_GJI8_2594_MONOMER